One subsystem of 1382923.3 (emmamglass/PATHGENN), a genome-scale metabolic model of Helicobacter pylori oki154: 10 reactions and 9 genes.
The model file names no subsystems; reactions are grouped by the subsystem or pathway that their identifiers have in BiGG, VMH, KEGG or MetaCyc, so a group may be only a fragment of its pathway.
Gene identifiers with a prefix, such as hpye:HPOKI154_01180, appear to be sequence matches in KEGG and can belong to other species.

- 2-C-methyl-D-erythritol4-phosphate + NADP ⇌ 1-deoxy-D-xylulose5-phosphate + NADPH + H+ in the cytosol. 1-Deoxy-D-xylulose-5-phosphate isomeroreductase (EC 1.1.1.267), encoded by hpye:HPOKI154_01180.
- 4--cytidine5-diphospho-2-C-methyl-D-erythritol + ATP ⇌ 2-phospho-4--cytidine5-diphospho-2-C-methyl-D-erythritol + ADP + H+ in the cytosol. Cdp-Me Kinase (EC 2.7.1.148), encoded by hpye:HPOKI154_07215.
- 2-C-methyl-D-erythritol2-4-cyclodiphosphate + CMP → 2-phospho-4--cytidine5-diphospho-2-C-methyl-D-erythritol in the cytosol. 2-C-methyl-D-erythritol 2,4-cyclodiphosphate synthase (EC 4.6.1.12), encoded by hpye:HPOKI154_02250.
- 2 H+ + 2-C-methyl-D-erythritol2-4-cyclodiphosphate + 2 Reducedferredoxin ⇌ H2O + 1-Hydroxy-2-methyl-2-butenyl 4-diphosphate + 2 Oxidizedferredoxin in the cytosol. (E)-4-hydroxy-3-methylbut-2-en-1-yl-diphosphate:oxidized ferredoxin (EC 1.17.7.1), encoded by hpye:HPOKI154_03200.
- 1-Hydroxy-2-methyl-2-butenyl 4-diphosphate + NADH + H+ → DMAPP + H2O + NAD in the cytosol. (E)-4-hydroxy-3-methylbut-2-en-1-yl diphosphate reductase (EC 1.17.1.2), encoded by piv:NCTC13079_00754 or hpu:HPCU_05340.
- Isopentenyldiphosphate + DMAPP → PPi + H+ + Geranyldiphosphate in the cytosol. (2E,6E)-farnesyl diphosphate synthetase (EC 2.5.1.1), encoded by hpye:HPOKI154_04720.
- Geranyldiphosphate + Isopentenyldiphosphate → Farnesyldiphosphate + PPi + H+ in the cytosol. (2E,6E)-farnesyl diphosphate synthase (EC 2.5.1.10), encoded by hpye:HPOKI154_04720.
- 5 Isopentenyldiphosphate + Farnesyldiphosphate → Farnesylfarnesylgeraniol + 5 PPi + 5 H+ in the cytosol. (2E,6E)-Farnesyl-Diphosphate:Isopentenyl-Diphosphate Farnesyltranstransferase (Adding 5 Isopentenyl Units) (EC 2.5.1.90), encoded by hpye:HPOKI154_01320.
- NADPH + H+ + 1-Hydroxy-2-methyl-2-butenyl 4-diphosphate → Isopentenyldiphosphate + H2O + NADP in the cytosol. (E)-4-hydroxy-3-methylbut-2-en-1-yl diphosphate reductase (EC 1.17.1.2), encoded by piv:NCTC13079_00754 or hpu:HPCU_05340.
- trans,trans,cis-Geranylgeranyl diphosphate + 7 Isopentenyldiphosphate → 7 PPi + 7 H+ + Bactoprenyl diphosphate in the cytosol. Di-Trans,Poly-Cis-Decaprenyl-Diphosphate:Isopentenyl-Diphosphate (EC 2.5.1.31), encoded by hpye:HPOKI154_06145.

Subsystem: Terpenoid backbone biosynthesis